iJO1366 (dn8-bit/Muacc): Transport, Outer Membrane Porin (part 1 of 2)
Organism: Escherichia coli str. K-12 substr. MG1655
270 reactions and 7 genes.

1. Hypoxanthine transport via diffusion (extracellular to periplasm) (HYXNtex)
   Hypoxanthine [extracellular] ⇌ Hypoxanthine [periplasm]
   Genes: ((phoE [b0241] or ompF [b0929]) or ompN [b1377]) or ompC [b2215]

2. acetoacetate transport via diffusion (extracellular to periplasm) (ACACtex)
   Acetoacetate [extracellular] ⇌ Acetoacetate [periplasm]
   Genes: ((phoE [b0241] or ompF [b0929]) or ompN [b1377]) or ompC [b2215]

3. glycero-3-phosphoethanolamine transport via diffusion (extracellular to periplasm) (G3PEtex)
   sn-Glycero-3-phosphoethanolamine [extracellular] ⇌ sn-Glycero-3-phosphoethanolamine [periplasm]
   Genes: ((ompF [b0929] or ompN [b1377]) or ompC [b2215]) or phoE [b0241]

4. D-galactose 1-phosphate transport via diffusion (extracellular to periplasm) (GAL1Ptex)
   alpha-D-Galactose 1-phosphate [extracellular] ⇌ alpha-D-Galactose 1-phosphate [periplasm]
   Genes: ((phoE [b0241] or ompF [b0929]) or ompN [b1377]) or ompC [b2215]

5. glucose 6-phosphate transport via diffusion (extracellular to periplasm) (G6Ptex)
   D-Glucose 6-phosphate [extracellular] ⇌ D-Glucose 6-phosphate [periplasm]
   Genes: ((phoE [b0241] or ompF [b0929]) or ompN [b1377]) or ompC [b2215]

6. N-acetyl-D-galactosamine 1-phosphate transport via diffusion (extracellular to periplasm) (ACGAL1Ptex)
   N-Acetyl-D-galactosamine 1-phosphate [extracellular] ⇌ N-Acetyl-D-galactosamine 1-phosphate [periplasm]
   Genes: ((phoE [b0241] or ompF [b0929]) or ompN [b1377]) or ompC [b2215]

7. 23cCMP transport via diffusion (extracellular to periplasm) (23CCMPtex)
   2',3'-Cyclic CMP [extracellular] ⇌ 2',3'-Cyclic CMP [periplasm]
   Genes: ((phoE [b0241] or ompF [b0929]) or ompN [b1377]) or ompC [b2215]

8. D-fructose transport via diffusion (extracellular to periplasm) (FRUtex)
   D-Fructose [extracellular] ⇌ D-Fructose [periplasm]
   Genes: ((phoE [b0241] or ompF [b0929]) or ompN [b1377]) or ompC [b2215]

9. D-galactose transport via diffusion (extracellular to periplasm) (GALtex)
   D-Galactose [extracellular] ⇌ D-Galactose [periplasm]
   Genes: ((phoE [b0241] or ompF [b0929]) or ompN [b1377]) or ompC [b2215]

10. UDPgalactose transport via diffusion (extracellular to periplasm) (UDPGALtex)
   UDPgalactose [extracellular] ⇌ UDPgalactose [periplasm]
   Genes: ((phoE [b0241] or ompF [b0929]) or ompN [b1377]) or ompC [b2215]

11. inositol transport via diffusion (extracellular to periplasm) (INSTtex)
   myo-Inositol [extracellular] ⇌ myo-Inositol [periplasm]
   Genes: ((phoE [b0241] or ompF [b0929]) or ompN [b1377]) or ompC [b2215]

12. XMP transport via diffusion (extracellular to periplasm) (XMPtex)
   Xanthosine 5'-phosphate [extracellular] ⇌ Xanthosine 5'-phosphate [periplasm]
   Genes: ((phoE [b0241] or ompF [b0929]) or ompN [b1377]) or ompC [b2215]

13. butanesulfonate transport via diffusion (extracellular to periplasm) (BUTSO3tex)
   butanesulfonate [extracellular] ⇌ butanesulfonate [periplasm]
   Genes: ((phoE [b0241] or ompF [b0929]) or ompN [b1377]) or ompC [b2215]

14. Glyceraldehyde transport via diffusion (extracellular to periplasm) (GLYALDtex)
   D-Glyceraldehyde [extracellular] ⇌ D-Glyceraldehyde [periplasm]
   Genes: ((phoE [b0241] or ompF [b0929]) or ompN [b1377]) or ompC [b2215]

15. Dihydroxyacetone transport via diffusion (extracellular to periplasm) (DHAtex)
   Dihydroxyacetone [extracellular] ⇌ Dihydroxyacetone [periplasm]
   Genes: ((phoE [b0241] or ompF [b0929]) or ompN [b1377]) or ompC [b2215]

16. ornithine transport via diffusion (extracellular to periplasm) (ORNtex)
   Ornithine [extracellular] ⇌ Ornithine [periplasm]
   Genes: ((phoE [b0241] or ompF [b0929]) or ompN [b1377]) or ompC [b2215]

17. oxygen transport via diffusion (extracellular to periplasm) (O2tex)
   O2 [extracellular] ⇌ O2 [periplasm]
   Genes: ((phoE [b0241] or ompF [b0929]) or ompN [b1377]) or ompC [b2215]

18. Mannose 6-phosphate transport via diffusion (extracellular to periplasm) (MAN6Ptex)
   D-Mannose 6-phosphate [extracellular] ⇌ D-Mannose 6-phosphate [periplasm]
   Genes: ((phoE [b0241] or ompF [b0929]) or ompN [b1377]) or ompC [b2215]

19. Phosphonate transport via diffusion (extracellular to periplasm) (PPTtex)
   Phosphonate [extracellular] ⇌ Phosphonate [periplasm]
   Genes: ((phoE [b0241] or ompF [b0929]) or ompN [b1377]) or ompC [b2215]

20. Quinate transport via diffusion (extracellular to periplasm) (QUIN2tex)
   Quinate [extracellular] ⇌ Quinate [periplasm]
   Genes: ((ompC [b2215] or ompN [b1377]) or phoE [b0241]) or ompF [b0929]

21. xanthine transport via diffusion (extracellular to periplasm) (XANtex)
   Xanthine [extracellular] ⇌ Xanthine [periplasm]
   Genes: ((phoE [b0241] or ompF [b0929]) or ompN [b1377]) or ompC [b2215]

22. L-isoleucine transport via diffusion (extracellular to periplasm) (ILEtex)
   L-Isoleucine [extracellular] ⇌ L-Isoleucine [periplasm]
   Genes: ((phoE [b0241] or ompF [b0929]) or ompN [b1377]) or ompC [b2215]

23. L-rhamnose transport via diffusion (extracellular to periplasm) (RMNtex)
   L-Rhamnose [extracellular] ⇌ L-Rhamnose [periplasm]
   Genes: ((ompC [b2215] or phoE [b0241]) or ompF [b0929]) or ompN [b1377]

24. propanal transport via diffusion (extracellular to periplasm) (PPALtex)
   Propanal [extracellular] ⇌ Propanal [periplasm]
   Genes: ((phoE [b0241] or ompF [b0929]) or ompN [b1377]) or ompC [b2215]

25. glutathione (ox) transport via diffusion (extracellular to periplasm) (GTHOXtex)
   Oxidized glutathione [extracellular] ⇌ Oxidized glutathione [periplasm]
   Genes: ((phoE [b0241] or ompF [b0929]) or ompN [b1377]) or ompC [b2215]

26. L-arginine transport via diffusion (extracellular to periplasm) (ARGtex)
   L-Arginine [extracellular] ⇌ L-Arginine [periplasm]
   Genes: ((phoE [b0241] or ompF [b0929]) or ompN [b1377]) or ompC [b2215]

27. GTP transport via diffusion (extracellular to periplasm) (GTPtex)
   GTP [extracellular] ⇌ GTP [periplasm]
   Genes: ((phoE [b0241] or ompF [b0929]) or ompN [b1377]) or ompC [b2215]

28. L-alanyl-L-glutamate transport via diffusion (extracellular to periplasm) (LALALGLUtex)
   L-alanine-L-glutamate [extracellular] ⇌ L-alanine-L-glutamate [periplasm]
   Genes: ((ompC [b2215] or ompN [b1377]) or phoE [b0241]) or ompF [b0929]

29. uracil transport via diffusion (extracellular to periplasm) (URAtex)
   Uracil [extracellular] ⇌ Uracil [periplasm]
   Genes: ((phoE [b0241] or ompF [b0929]) or ompN [b1377]) or ompC [b2215]

30. ethanesulfonate transport via diffusion (extracellular to periplasm) (ETHSO3tex)
   ethanesulfonate [extracellular] ⇌ ethanesulfonate [periplasm]
   Genes: ((phoE [b0241] or ompF [b0929]) or ompN [b1377]) or ompC [b2215]

31. D-cysteine transport via diffusion (extracellular to periplasm) (CYSDtex)
   D-Cysteine [extracellular] ⇌ D-Cysteine [periplasm]
   Genes: ((phoE [b0241] or ompF [b0929]) or ompN [b1377]) or ompC [b2215]

32. Cyanate transport via diffusion (extracellular to periplasm) (CYNTtex)
   Cyanate [extracellular] ⇌ Cyanate [periplasm]
   Genes: ((phoE [b0241] or ompF [b0929]) or ompN [b1377]) or ompC [b2215]

33. guanosine transport via diffusion (extracellular to periplasm) (GSNtex)
   Guanosine [extracellular] ⇌ Guanosine [periplasm]
   Genes: ((phoE [b0241] or ompF [b0929]) or ompN [b1377]) or ompC [b2215]

34. L-methionine S-oxide diffusion (extracellular) (METSOX1tex)
   L-Methionine Sulfoxide [extracellular] ⇌ L-Methionine Sulfoxide [periplasm]
   Genes: ((phoE [b0241] or ompF [b0929]) or ompN [b1377]) or ompC [b2215]

35. nitrious oxide transport via diffusion (extracellular to periplasm) (N2Otex)
   Nitrous oxide [extracellular] ⇌ Nitrous oxide [periplasm]
   Genes: ((phoE [b0241] or ompF [b0929]) or ompN [b1377]) or ompC [b2215]

36. Trimethylamine N-oxide transport via diffusion (extracellular to periplasm) (TMAOtex)
   Trimethylamine N-oxide [extracellular] ⇌ Trimethylamine N-oxide [periplasm]
   Genes: ((phoE [b0241] or ompF [b0929]) or ompN [b1377]) or ompC [b2215]

37. UDP-N-acetyl-D-glucosamine transport via diffusion (extracellular to periplasm) (UACGAMtex)
   UDP-N-acetyl-D-glucosamine [extracellular] ⇌ UDP-N-acetyl-D-glucosamine [periplasm]
   Genes: ((phoE [b0241] or ompF [b0929]) or ompN [b1377]) or ompC [b2215]

38. meso-2,6-Diaminoheptanedioate transport via diffusion (extracellular to periplasm) (26DAHtex)
   meso-2,6-Diaminoheptanedioate [extracellular] ⇌ meso-2,6-Diaminoheptanedioate [periplasm]
   Genes: ((phoE [b0241] or ompF [b0929]) or ompN [b1377]) or ompC [b2215]

39. phenethylamine transport via diffusion (extracellular to periplasm) (PEAMNtex)
   Phenethylamine [extracellular] ⇌ Phenethylamine [periplasm]
   Genes: ((phoE [b0241] or ompF [b0929]) or ompN [b1377]) or ompC [b2215]

40. L-idonate transport via diffusion (extracellular to periplasm) (IDONtex)
   L-Idonate [extracellular] ⇌ L-Idonate [periplasm]
   Genes: ((phoE [b0241] or ompF [b0929]) or ompN [b1377]) or ompC [b2215]

41. potassium transport via diffusion (extracellular to periplasm) (Ktex)
   potassium [extracellular] ⇌ potassium [periplasm]
   Genes: ((phoE [b0241] or ompF [b0929]) or ompN [b1377]) or ompC [b2215]

42. glutathione transport via diffusion (extracellular to periplasm) (GTHRDtex)
   Reduced glutathione [extracellular] ⇌ Reduced glutathione [periplasm]
   Genes: ((phoE [b0241] or ompF [b0929]) or ompN [b1377]) or ompC [b2215]

43. L-aspartate transport via diffusion (extracellular to periplasm) (ASPtex)
   L-Aspartate [extracellular] ⇌ L-Aspartate [periplasm]
   Genes: ((phoE [b0241] or ompF [b0929]) or ompN [b1377]) or ompC [b2215]

44. adenine transport via diffusion (extracellular to periplasm) (ADEtex)
   Adenine [extracellular] ⇌ Adenine [periplasm]
   Genes: ((phoE [b0241] or ompF [b0929]) or ompN [b1377]) or ompC [b2215]

45. cobalt (Co+2) transport via diffusion (extracellular to periplasm) (COBALT2tex)
   Co2+ [extracellular] ⇌ Co2+ [periplasm]
   Genes: ((phoE [b0241] or ompF [b0929]) or ompN [b1377]) or ompC [b2215]

46. glycero-3-phospho-1-inositol transport via diffusion (extracellular to periplasm) (G3PItex)
   sn-Glycero-3-phospho-1-inositol [extracellular] ⇌ sn-Glycero-3-phospho-1-inositol [periplasm]
   Genes: ((phoE [b0241] or ompF [b0929]) or ompN [b1377]) or ompC [b2215]

47. Glycine betaine transport via diffusion (extracellular to periplasm) (GLYBtex)
   Glycine betaine [extracellular] ⇌ Glycine betaine [periplasm]
   Genes: ((phoE [b0241] or ompF [b0929]) or ompN [b1377]) or ompC [b2215]

48. Chloramphenicol transport via diffusion (extracellular to periplasm) (CMtex)
   Chloramphenicol [extracellular] ⇌ Chloramphenicol [periplasm]
   Genes: ((ompN [b1377] or ompC [b2215]) or ompF [b0929]) or phoE [b0241]

49. shikimate transport via diffusion (extracellular to periplasm) (SKMtex)
   Shikimate [extracellular] ⇌ Shikimate [periplasm]
   Genes: ((phoE [b0241] or ompF [b0929]) or ompN [b1377]) or ompC [b2215]

50. NMN transport via diffusion (extracellular to periplasm) (NMNtex)
   NMN [extracellular] ⇌ NMN [periplasm]
   Genes: ((phoE [b0241] or ompF [b0929]) or ompN [b1377]) or ompC [b2215]

51. Tetracycline transport via diffusion (extracellular to periplasm) (TTRCYCtex)
   tetracycline [extracellular] ⇌ tetracycline [periplasm]
   Genes: ((ompN [b1377] or ompC [b2215]) or ompF [b0929]) or phoE [b0241]

52. taurine transport via diffusion (extracellular to periplasm) (TAURtex)
   Taurine [extracellular] ⇌ Taurine [periplasm]
   Genes: ((phoE [b0241] or ompF [b0929]) or ompN [b1377]) or ompC [b2215]

53. D-serine transport via diffusion (extracellular to periplasm) (DSERtex)
   D-Serine [extracellular] ⇌ D-Serine [periplasm]
   Genes: ((phoE [b0241] or ompF [b0929]) or ompN [b1377]) or ompC [b2215]

54. melibiose transport via diffusion (extracellular to periplasm) (MELIBtex)
   Melibiose [extracellular] ⇌ Melibiose [periplasm]
   Genes: ((phoE [b0241] or ompF [b0929]) or ompN [b1377]) or ompC [b2215]

55. Indole transport via diffusion (extracellular to periplasm) (INDOLEtex)
   Indole [extracellular] ⇌ Indole [periplasm]
   Genes: ((phoE [b0241] or ompF [b0929]) or ompN [b1377]) or ompC [b2215]

56. selenate transport via diffusion (extracellular to periplasm) (SELtex)
   Selenate [extracellular] ⇌ Selenate [periplasm]
   Genes: ((ompN [b1377] or ompF [b0929]) or ompC [b2215]) or phoE [b0241]

57. 1,5-Diaminopentane transport via diffusion (extracellular to periplasm) (DAPtex)
   1,5-Diaminopentane [extracellular] ⇌ 1,5-Diaminopentane [periplasm]
   Genes: ((phoE [b0241] or ompF [b0929]) or ompN [b1377]) or ompC [b2215]

58. dGMP transport via diffusion (extracellular to periplasm) (DGMPtex)
   dGMP [extracellular] ⇌ dGMP [periplasm]
   Genes: ((phoE [b0241] or ompF [b0929]) or ompN [b1377]) or ompC [b2215]

59. hydrogen transport via diffusion (extracellular to periplasm) (H2tex)
   H2 [extracellular] ⇌ H2 [periplasm]
   Genes: ((phoE [b0241] or ompF [b0929]) or ompN [b1377]) or ompC [b2215]

60. sucrose transport transport via diffusion (extracellular to periplasm) (SUCRtex)
   Sucrose [extracellular] ⇌ Sucrose [periplasm]
   Genes: ((phoE [b0241] or ompF [b0929]) or ompN [b1377]) or ompC [b2215]

61. deoxyinosine transport via diffusion (extracellular to periplasm) (DINStex)
   Deoxyinosine [extracellular] ⇌ Deoxyinosine [periplasm]
   Genes: ((phoE [b0241] or ompF [b0929]) or ompN [b1377]) or ompC [b2215]

62. 4-hydroxyphenylacetaldehyde transport via diffusion (extracellular to periplasm) (4HOXPACDtex)
   4-Hydroxyphenylacetaldehyde [extracellular] ⇌ 4-Hydroxyphenylacetaldehyde [periplasm]
   Genes: ((phoE [b0241] or ompF [b0929]) or ompN [b1377]) or ompC [b2215]

63. CMP transport via diffusion (extracellular to periplasm) (CMPtex)
   CMP [extracellular] ⇌ CMP [periplasm]
   Genes: ((phoE [b0241] or ompF [b0929]) or ompN [b1377]) or ompC [b2215]

64. D-Alanine transport via diffusion (extracellular to periplasm) (DALAtex)
   D-Alanine [extracellular] ⇌ D-Alanine [periplasm]
   Genes: ((phoE [b0241] or ompF [b0929]) or ompN [b1377]) or ompC [b2215]

65. D-glucuronat transport via diffusion (extracellular to periplasm) (GLCURtex)
   D-Glucuronate [extracellular] ⇌ D-Glucuronate [periplasm]
   Genes: ((phoE [b0241] or ompF [b0929]) or ompN [b1377]) or ompC [b2215]

66. beta-alanine transport via diffusion (extracellular to periplasm) (BALAtex)
   beta-Alanine [extracellular] ⇌ beta-Alanine [periplasm]
   Genes: ((phoE [b0241] or ompF [b0929]) or ompN [b1377]) or ompC [b2215]

67. dUMP transport via diffusion (extracellular to periplasm) (DUMPtex)
   dUMP [extracellular] ⇌ dUMP [periplasm]
   Genes: ((phoE [b0241] or ompF [b0929]) or ompN [b1377]) or ompC [b2215]

68. GlcNAc-anhMurNAc transport via diffusion (extracellular to periplasm) (ANHGMtex)
   N-Acetyl-D-glucosamine(anhydrous)N-Acetylmuramic acid [extracellular] ⇌ N-Acetyl-D-glucosamine(anhydrous)N-Acetylmuramic acid [periplasm]
   Genes: ((phoE [b0241] or ompF [b0929]) or ompN [b1377]) or ompC [b2215]

69. UMP transport via diffusion (extracellular to periplasm) (UMPtex)
   UMP [extracellular] ⇌ UMP [periplasm]
   Genes: ((ompF [b0929] or ompN [b1377]) or ompC [b2215]) or phoE [b0241]

70. 23cUMP transport via diffusion (extracellular to periplasm) (23CUMPtex)
   2',3'-Cyclic UMP [extracellular] ⇌ 2',3'-Cyclic UMP [periplasm]
   Genes: ((phoE [b0241] or ompF [b0929]) or ompN [b1377]) or ompC [b2215]

71. D-methionine transport via diffusion (extracellular to periplasm) (METDtex)
   D-Methionine [extracellular] ⇌ D-Methionine [periplasm]
   Genes: ((phoE [b0241] or ompF [b0929]) or ompN [b1377]) or ompC [b2215]

72. L-carnitine transport via diffusion (extracellular to periplasm) (CRNtex)
   L-Carnitine [extracellular] ⇌ L-Carnitine [periplasm]
   Genes: ((phoE [b0241] or ompF [b0929]) or ompN [b1377]) or ompC [b2215]

73. ribose transport via diffusion (extracellular to periplasm) (RIBtex)
   D-Ribose [extracellular] ⇌ D-Ribose [periplasm]
   Genes: ((phoE [b0241] or ompF [b0929]) or ompN [b1377]) or ompC [b2215]

74. thiosulfate transport via diffusion (extracellular to periplasm) (TSULtex)
   Thiosulfate [extracellular] ⇌ Thiosulfate [periplasm]
   Genes: ((phoE [b0241] or ompF [b0929]) or ompN [b1377]) or ompC [b2215]

75. 3AMP transport via diffusion (extracellular to periplasm) (3AMPtex)
   3'-AMP [extracellular] ⇌ 3'-AMP [periplasm]
   Genes: ((phoE [b0241] or ompF [b0929]) or ompN [b1377]) or ompC [b2215]

76. D-gluconate transport via diffusion (extracellular to periplasm) (GLCNtex)
   D-Gluconate [extracellular] ⇌ D-Gluconate [periplasm]
   Genes: ((phoE [b0241] or ompF [b0929]) or ompN [b1377]) or ompC [b2215]

77. L-glutamine transport via diffusion (extracellular to periplasm) (GLNtex)
   L-Glutamine [extracellular] ⇌ L-Glutamine [periplasm]
   Genes: ((phoE [b0241] or ompF [b0929]) or ompN [b1377]) or ompC [b2215]

78. Glycine transport via diffusion (extracellular to periplasm) (GLYtex)
   Glycine [extracellular] ⇌ Glycine [periplasm]
   Genes: ((phoE [b0241] or ompF [b0929]) or ompN [b1377]) or ompC [b2215]

79. O-Acetyl-L-serine transport via diffusion (extracellular to periplasm) (ACSERtex)
   O-Acetyl-L-serine [extracellular] ⇌ O-Acetyl-L-serine [periplasm]
   Genes: ((ompN [b1377] or ompC [b2215]) or phoE [b0241]) or ompF [b0929]

80. 23cGMP transport via diffusion (extracellular to periplasm) (23CGMPtex)
   2',3'-Cyclic GMP [extracellular] ⇌ 2',3'-Cyclic GMP [periplasm]
   Genes: ((phoE [b0241] or ompF [b0929]) or ompN [b1377]) or ompC [b2215]

81. Fumarate transport via diffusion (extracellular to periplasm) (FUMtex)
   Fumarate [extracellular] ⇌ Fumarate [periplasm]
   Genes: ((phoE [b0241] or ompF [b0929]) or ompN [b1377]) or ompC [b2215]

82. phospho-L-serine transport via diffusion (extracellular to periplasm) (PSERtex)
   O-Phospho-L-serine [extracellular] ⇌ O-Phospho-L-serine [periplasm]
   Genes: ((phoE [b0241] or ompF [b0929]) or ompN [b1377]) or ompC [b2215]

83. GMP transport via diffusion (extracellular to periplasm) (GMPtex)
   GMP [extracellular] ⇌ GMP [periplasm]
   Genes: ((ompN [b1377] or ompC [b2215]) or phoE [b0241]) or ompF [b0929]

84. L-xylulose transport via diffusion (extracellular to periplasm) (XYLUtex)
   L-Xylulose [extracellular] ⇌ L-Xylulose [periplasm]
   Genes: ((phoE [b0241] or ompF [b0929]) or ompN [b1377]) or ompC [b2215]

85. mannitol transport via diffusion (extracellular to periplasm) (MNLtex)
   D-Mannitol [extracellular] ⇌ D-Mannitol [periplasm]
   Genes: ((phoE [b0241] or ompF [b0929]) or ompN [b1377]) or ompC [b2215]

86. pyruvate transport via diffusion (extracellular to periplasm) (PYRtex)
   Pyruvate [extracellular] ⇌ Pyruvate [periplasm]
   Genes: ((phoE [b0241] or ompF [b0929]) or ompN [b1377]) or ompC [b2215]

87. LalaDgluMdap (tripeptide) transport via diffusion (extracellular to periplasm) (3PEPTtex)
   L-alanine-D-glutamate-meso-2,6-diaminoheptanedioate [extracellular] ⇌ L-alanine-D-glutamate-meso-2,6-diaminoheptanedioate [periplasm]
   Genes: ((phoE [b0241] or ompF [b0929]) or ompN [b1377]) or ompC [b2215]

88. Trimethylamine transport via diffusion (extracellular to periplasm) (TMAtex)
   trimethylamine [extracellular] ⇌ trimethylamine [periplasm]
   Genes: ((phoE [b0241] or ompF [b0929]) or ompN [b1377]) or ompC [b2215]

89. ethanolamine transport via diffusion (extracellular) (ETHAtex)
   Ethanolamine [extracellular] ⇌ Ethanolamine [periplasm]
   Genes: ((phoE [b0241] or ompF [b0929]) or ompN [b1377]) or ompC [b2215]

90. glycolate transport via diffusion (extracellular to periplasm) (GLYCLTtex)
   Glycolate [extracellular] ⇌ Glycolate [periplasm]
   Genes: ((phoE [b0241] or ompF [b0929]) or ompN [b1377]) or ompC [b2215]

91. selenite transport via diffusion (extracellular to periplasm) (SLNTtex)
   selenite [extracellular] ⇌ selenite [periplasm]
   Genes: ((ompN [b1377] or ompF [b0929]) or ompC [b2215]) or phoE [b0241]

92. Pantothenate transport via diffusion (extracellular to periplasm) (PNTOtex)
   (R)-Pantothenate [extracellular] ⇌ (R)-Pantothenate [periplasm]
   Genes: ((phoE [b0241] or ompF [b0929]) or ompN [b1377]) or ompC [b2215]

93. sulfate transport via diffusion (extracellular to periplasm) (SO4tex)
   Sulfate [extracellular] ⇌ Sulfate [periplasm]
   Genes: ((phoE [b0241] or ompF [b0929]) or ompN [b1377]) or ompC [b2215]

94. spermidine transport via diffusion (extracellular to periplasm) (SPMDtex)
   Spermidine [extracellular] ⇌ Spermidine [periplasm]
   Genes: ((phoE [b0241] or ompF [b0929]) or ompN [b1377]) or ompC [b2215]

95. UDP-N-acetyl-D-galactosamine transport via diffusion (extracellular to periplasm) (UDPACGALtex)
   UDP-N-acetyl-D-galactosamine [extracellular] ⇌ UDP-N-acetyl-D-galactosamine [periplasm]
   Genes: ((phoE [b0241] or ompF [b0929]) or ompN [b1377]) or ompC [b2215]

96. N-acetyl-D-galactosamine transport via diffusion (extracellular to periplasm) (ACGALtex)
   N-Acetyl-D-galactosamine [extracellular] ⇌ N-Acetyl-D-galactosamine [periplasm]
   Genes: ((phoE [b0241] or ompF [b0929]) or ompN [b1377]) or ompC [b2215]

97. 3-hydroxypropionate transport via diffusion (extracellular to periplasm) (3HPPtex)
   3-Hydroxypropanoate [extracellular] ⇌ 3-Hydroxypropanoate [periplasm]
   Genes: ((ompN [b1377] or ompF [b0929]) or ompC [b2215]) or phoE [b0241]

98. xanthosine transport via diffusion (extracellular to periplasm) (XTSNtex)
   Xanthosine [extracellular] ⇌ Xanthosine [periplasm]
   Genes: ((phoE [b0241] or ompF [b0929]) or ompN [b1377]) or ompC [b2215]

99. L-Lyxose transport via diffusion (extracellular to periplasm) (LYXtex)
   L-Lyxose [extracellular] ⇌ L-Lyxose [periplasm]
   Genes: ((phoE [b0241] or ompF [b0929]) or ompN [b1377]) or ompC [b2215]

100. succinate transport via diffusion (extracellular to periplasm) (SUCCtex)
   Succinate [extracellular] ⇌ Succinate [periplasm]
   Genes: ((phoE [b0241] or ompF [b0929]) or ompN [b1377]) or ompC [b2215]

101. propionate transport via diffusion (PPAtex)
   Propionate (n-C3:0) [extracellular] ⇌ Propionate (n-C3:0) [periplasm]
   Genes: ((ompN [b1377] or ompF [b0929]) or ompC [b2215]) or phoE [b0241]

102. AMP transport via diffusion (extracellular to periplasm) (AMPtex)
   AMP [extracellular] ⇌ AMP [periplasm]
   Genes: ((ompC [b2215] or ompF [b0929]) or ompN [b1377]) or phoE [b0241]

103. D-alanyl-D-alanine (DalaDala) transport via diffusion (extracellular to periplasm) (ALAALAtex)
   D-Alanyl-D-alanine [extracellular] ⇌ D-Alanyl-D-alanine [periplasm]
   Genes: ((phoE [b0241] or ompF [b0929]) or ompN [b1377]) or ompC [b2215]

104. superoxide anion transport via diffusion (extracellular to periplasm) (O2Stex)
   Superoxide anion [extracellular] ⇌ Superoxide anion [periplasm]
   Genes: ((ompN [b1377] or ompC [b2215]) or phoE [b0241]) or ompF [b0929]

105. N-acetyl-D-glucosamine 1-phosphate transport via diffusion (extracellular to periplasm) (ACGAM1Ptex)
   N-Acetyl-D-glucosamine 1-phosphate [extracellular] ⇌ N-Acetyl-D-glucosamine 1-phosphate [periplasm]
   Genes: ((phoE [b0241] or ompF [b0929]) or ompN [b1377]) or ompC [b2215]

106. Thiamine transport via diffusion (extracellular to periplasm) (THMtex)
   Thiamin [extracellular] ⇌ Thiamin [periplasm]
   Genes: ((phoE [b0241] or ompF [b0929]) or ompN [b1377]) or ompC [b2215]

107. Decanoate transport via diffusion (extracellular to periplasm) (DCAtex)
   Decanoate (n-C10:0) [extracellular] ⇌ Decanoate (n-C10:0) [periplasm]
   Genes: ((phoE [b0241] or ompF [b0929]) or ompN [b1377]) or ompC [b2215]

108. 3UMP transport via diffusion (extracellular to periplasm) (3UMPtex)
   3'-UMP [extracellular] ⇌ 3'-UMP [periplasm]
   Genes: ((phoE [b0241] or ompF [b0929]) or ompN [b1377]) or ompC [b2215]

109. tyramine transport via diffusion (extracellular to periplasm) (TYMtex)
   Tyramine [extracellular] ⇌ Tyramine [periplasm]
   Genes: ((phoE [b0241] or ompF [b0929]) or ompN [b1377]) or ompC [b2215]

110. D-glucuronate 1-phosphate transport via diffusion (extracellular to periplasm) (GLCUR1Ptex)
   D-Glucuronate 1-phosphate [extracellular] ⇌ D-Glucuronate 1-phosphate [periplasm]
   Genes: ((phoE [b0241] or ompF [b0929]) or ompN [b1377]) or ompC [b2215]

111. Octanoate transport via diffusion (extracellular to periplasm) (OCTAtex)
   octanoate (n-C8:0) [extracellular] ⇌ octanoate (n-C8:0) [periplasm]
   Genes: ((phoE [b0241] or ompF [b0929]) or ompN [b1377]) or ompC [b2215]

112. Malate transport via diffusion (extracellular to periplasm) (MALtex)
   L-Malate [extracellular] ⇌ L-Malate [periplasm]
   Genes: ((phoE [b0241] or ompF [b0929]) or ompN [b1377]) or ompC [b2215]

113. methanesulfonate transport via diffusion (extracellular to periplasm) (MSO3tex)
   methanesulfonate [extracellular] ⇌ methanesulfonate [periplasm]
   Genes: ((phoE [b0241] or ompF [b0929]) or ompN [b1377]) or ompC [b2215]

114. arsenite transport via diffusion (extracellular to periplasm) (ASO3tex)
   arsenite [extracellular] ⇌ arsenite [periplasm]
   Genes: ((phoE [b0241] or ompF [b0929]) or ompN [b1377]) or ompC [b2215]

115. 3-phenylpropionate transport via diffusion (extracellular to periplasm) (PPPNtex)
   Phenylpropanoate [extracellular] ⇌ Phenylpropanoate [periplasm]
   Genes: ((phoE [b0241] or ompF [b0929]) or ompN [b1377]) or ompC [b2215]

116. molybdate transport via diffusion (extracellular to periplasm) (MOBDtex)
   Molybdate [extracellular] ⇌ Molybdate [periplasm]
   Genes: ((phoE [b0241] or ompF [b0929]) or ompN [b1377]) or ompC [b2215]

117. D-galacturonate transport via diffusion (extracellular to periplasm) (GALURtex)
   D-Galacturonate [extracellular] ⇌ D-Galacturonate [periplasm]
   Genes: ((phoE [b0241] or ompF [b0929]) or ompN [b1377]) or ompC [b2215]

118. 3GMP transport via diffusion (extracellular to periplasm) (3GMPtex)
   3'-GMP [extracellular] ⇌ 3'-GMP [periplasm]
   Genes: ((ompF [b0929] or ompN [b1377]) or ompC [b2215]) or phoE [b0241]

119. gamma-butyrobetaine transport via diffusion (extracellular to periplasm) (GBBTNtex)
   gamma-butyrobetaine [extracellular] ⇌ gamma-butyrobetaine [periplasm]
   Genes: ((phoE [b0241] or ompF [b0929]) or ompN [b1377]) or ompC [b2215]

120. tungstate transport via diffusion (extracellular to periplasm) (TUNGStex)
   tungstate [extracellular] ⇌ tungstate [periplasm]
   Genes: ((ompC [b2215] or ompN [b1377]) or phoE [b0241]) or ompF [b0929]

121. chloride (Cl-1) transport via diffusion (extracellular to periplasm) (CLtex)
   Chloride [extracellular] ⇌ Chloride [periplasm]
   Genes: ((phoE [b0241] or ompF [b0929]) or ompN [b1377]) or ompC [b2215]

122. acetaldehyde transport via diffusion (extracellular to periplasm) (ACALDtex)
   Acetaldehyde [extracellular] ⇌ Acetaldehyde [periplasm]
   Genes: ((phoE [b0241] or ompF [b0929]) or ompN [b1377]) or ompC [b2215]

123. L-lactate transport via diffusion (extracellular to periplasm) (L-LACtex)
   L-Lactate [extracellular] ⇌ L-Lactate [periplasm]
   Genes: ((ompF [b0929] or ompN [b1377]) or ompC [b2215]) or phoE [b0241]

124. Galactitol transport via diffusion (extracellular to periplasm) (GALTtex)
   Galactitol [extracellular] ⇌ Galactitol [periplasm]
   Genes: ((phoE [b0241] or ompF [b0929]) or ompN [b1377]) or ompC [b2215]

125. Fusidic acid transport via diffusion (extracellular to periplasm) (FUSAtex)
   fusidic acid [extracellular] ⇌ fusidic acid [periplasm]
   Genes: ((ompN [b1377] or ompC [b2215]) or ompF [b0929]) or phoE [b0241]

126. L-methionine transport via diffusion (extracellular to periplasm) (METtex)
   L-Methionine [extracellular] ⇌ L-Methionine [periplasm]
   Genes: ((phoE [b0241] or ompF [b0929]) or ompN [b1377]) or ompC [b2215]

127. L-methionine R-oxide diffusion (extracellular) (METSOX2tex)
   L-methionine-R-sulfoxide [extracellular] ⇌ L-methionine-R-sulfoxide [periplasm]
   Genes: ((phoE [b0241] or ompF [b0929]) or ompN [b1377]) or ompC [b2215]

128. D-galactarte transport via diffusion (extracellular to periplasm) (GALCTtex)
   D-Galactarate [extracellular] ⇌ D-Galactarate [periplasm]
   Genes: ((phoE [b0241] or ompF [b0929]) or ompN [b1377]) or ompC [b2215]

129. 23cAMP transport via diffusion (extracellular to periplasm) (23CAMPtex)
   2',3'-Cyclic AMP [extracellular] ⇌ 2',3'-Cyclic AMP [periplasm]
   Genes: ((phoE [b0241] or ompF [b0929]) or ompN [b1377]) or ompC [b2215]

130. proton transport via diffusion (extracellular to periplasm) (Htex)
   H+ [extracellular] ⇌ H+ [periplasm]
   Genes: ((ompF [b0929] or ompN [b1377]) or ompC [b2215]) or phoE [b0241]

131. CO2 transport via diffusion (extracellular to periplasm) (CO2tex)
   CO2 [extracellular] ⇌ CO2 [periplasm]
   Genes: ((phoE [b0241] or ompF [b0929]) or ompN [b1377]) or ompC [b2215]

132. L-leucine transport via diffusion (extracellular to periplasm) (LEUtex)
   L-Leucine [extracellular] ⇌ L-Leucine [periplasm]
   Genes: ((phoE [b0241] or ompF [b0929]) or ompN [b1377]) or ompC [b2215]

133. 5-Methylthio-D-ribose transport via proton diffusion (extracellular to periplasm) (5MTRtex)
   5-Methylthio-D-ribose [extracellular] ⇌ 5-Methylthio-D-ribose [periplasm]
   Genes: ((ompN [b1377] or ompF [b0929]) or ompC [b2215]) or phoE [b0241]

134. fructoselysine transporter via diffusion (extracellular) (FRULYStex)
   fructoselysine [extracellular] ⇌ fructoselysine [periplasm]
   Genes: ((phoE [b0241] or ompF [b0929]) or ompN [b1377]) or ompC [b2215]

135. D-glucosamine 6-phosphate transport via diffusion (extracellular to periplasm) (GAMAN6Ptex)
   D-Glucosamine 6-phosphate [extracellular] ⇌ D-Glucosamine 6-phosphate [periplasm]
   Genes: ((phoE [b0241] or ompF [b0929]) or ompN [b1377]) or ompC [b2215]